LOS core oligosaccharide biosynthesis in Shewanella oneidensis
Subsystem of Shewanella oneidensis MR-1 SEED model (ModelSEED/ProjectNotebooks), a genome-scale metabolic model of Shewanella oneidensis. It holds 4 reactions and 3 genes.

reaction | equation | compartment | EC | gene rule | PMID
rxn03917: sedoheptulose 7-phosphate isomerase | Sedoheptulose7-phosphate ⇌ D-Glycero-D-manno-heptose7-phosphate | cytosol | 5.-.-.- | peg.281 | -
rxn03918: D-glycero-D-manno-heptose 7-phosphate kinase | ATP + D-Glycero-D-manno-heptose7-phosphate ⇌ ADP + D-Glycero-D-manno-heptose1-7-bisphosphate | cytosol | 2.7.-.- | peg.3403 | -
rxn03919: D-glycero-D-manno-heptose 1,7-bisphosphate phosphatase | H2O + D-Glycero-D-manno-heptose1-7-bisphosphate → Phosphate + H+ + D-Glycero-D-manno-heptose1-phosphate | cytosol | 3.1.-.- | peg.2587 | -
rxn03916: D-glycero-D-manno-hepose 1-phosphate adenyltransferase | ATP + D-Glycero-D-manno-heptose1-phosphate ⇌ PPi + ADP-D-glycero-D-manno-heptose | cytosol | 2.7.-.- | peg.3403 | -

Genes: peg.3403, peg.2587, peg.281